Oxidative Phosphorylation in an organism or community that the file does not name
Subsystem of P2_C2 (Mvgnu/glyclact), a genome-scale metabolic model of an organism or community that the file does not name. It holds 29 reactions and 56 genes.
The model file names no subsystems; reactions are grouped by the subsystem or pathway that their identifiers have in BiGG, VMH, KEGG or MetaCyc, so a group may be only a fragment of its pathway.

reaction | equation | compartment | EC | gene rule | PMID
Calcium transport via ABC system | ATP [cytosol] + Calcium [extracellular space] + H2O [cytosol] => ADP [cytosol] + Calcium [cytosol] + H+ [cytosol] + Phosphate [cytosol] | several | 3.6.3.8 | IIHBOHIA_00466 | -
Cytochrome oxidase bd (ubiquinol-8: 2 protons) | 2 H+ [cytosol] + 0.5 O2 [cytosol] + Ubiquinol-8 [cytosol] => H2O [cytosol] + 2 H+ [extracellular space] + Ubiquinone-8 [cytosol] | several | - | (IIHBOHIA_03129 and IIHBOHIA_03130) or (IIHBOHIA_03129 and IIHBOHIA_03131) | -
Glycerol-3-phosphate dehydrogenase (ubiquinone-8) | Glycerol 3-phosphate + Ubiquinone-8 => Dihydroxyacetone phosphate + Ubiquinol-8 | cytosol | - | IIHBOHIA_00214 or IIHBOHIA_01803 | -
Glycerol-3-phosphate dehydrogenase (demethylmenaquinone-8) | 2-Demethylmenaquinone 8 + Glycerol 3-phosphate => 2-Demethylmenaquinol 8 + Dihydroxyacetone phosphate | cytosol | 1.1.99.5 | IIHBOHIA_00214 | -
Glucose dehydrogenase (ubiquinone-8 as acceptor) (periplasm) | D-Glucose [periplasm] + H2O [periplasm] + Ubiquinone-8 [cytosol] => D-Gluconate [periplasm] + H+ [periplasm] + Ubiquinol-8 [cytosol] | several | - | IIHBOHIA_00669 or IIHBOHIA_04013 | -
D-lactate dehydrogenase | D-Lactate + Ubiquinone-8 => Pyruvate + Ubiquinol-8 | cytosol | - | IIHBOHIA_00475 or IIHBOHIA_01005 | -
Pyruvate oxidase | H2O + Pyruvate + Ubiquinone-8 => Acetate + CO2 + Ubiquinol-8 | cytosol | - | IIHBOHIA_02939 | -
L-Lactate dehydrogenase (ubiquinone) | L-Lactate + Ubiquinone-8 => Pyruvate + Ubiquinol-8 | cytosol | 1.1.2.3 | IIHBOHIA_01871 and IIHBOHIA_01872 and IIHBOHIA_01873 | -
NADH dehydrogenase (ubiquinone-8 ) | H+ + NADH + Ubiquinone-8 => NAD+ + Ubiquinol-8 | cytosol | - | IIHBOHIA_00732 or IIHBOHIA_01216 or IIHBOHIA_02234 | -
NADH dehydrogenase (demethylmenaquinone-8 & 0 protons) | 2-Demethylmenaquinone 8 + H+ + NADH => 2-Demethylmenaquinol 8 + NAD+ | cytosol | - | IIHBOHIA_00732 or (IIHBOHIA_01730 and IIHBOHIA_01731 and IIHBOHIA_01732 and IIHBOHIA_01733 and IIHBOHIA_01734 and IIHBOHIA_01735 and IIHBOHIA_01736 and IIHBOHIA_01737 and IIHBOHIA_01738 and IIHBOHIA_01739 and IIHBOHIA_01740 and IIHBOHIA_01741 and IIHBOHIA_01742 and IIHBOHIA_01743) | -
NADPH Quinone Reductase (Ubiquinone-8) | H+ + NADPH + Ubiquinone-8 => NADP+ + Ubiquinol-8 | cytosol | - | IIHBOHIA_01216 or IIHBOHIA_03641 | -
NAD transhydrogenase | NAD+ + NADPH => NADH + NADP+ | cytosol | 1.6.1.1, 1.6.1.2, 1.6.1.3 | IIHBOHIA_01239 and IIHBOHIA_01240 | -
Nitrate reductase (Ubiquinol-8) | 2 H+ [cytosol] + Nitrate [cytosol] + Ubiquinol-8 [cytosol] => H2O [cytosol] + 2 H+ [extracellular space] + Nitrite [cytosol] + Ubiquinone-8 [cytosol] | several | - | IIHBOHIA_00267 or (IIHBOHIA_00268 and IIHBOHIA_00269 and IIHBOHIA_00270 and IIHBOHIA_03436) | -
Nitrite Reductase (NADH) | 5 H+ + 3 NADH + Nitrite => 2 H2O + 3 NAD+ + Ammonium | cytosol | 1.7.1.15, 1.7.1.4 | IIHBOHIA_00192 or IIHBOHIA_01251 or (IIHBOHIA_00192 and IIHBOHIA_00195) or (IIHBOHIA_00194 and IIHBOHIA_00195) | -
Polyphosphate kinase | ATP + Phosphate => ADP + Diphosphate | cytosol | - | IIHBOHIA_01551 | -
Polyphosphate kinase | ATP + Diphosphate => ADP + Inorganic triphosphate | cytosol | - | IIHBOHIA_01551 or IIHBOHIA_02016 | -
Quinol monooxygenase (Ubiquinol-8) | 2 O2 + Ubiquinol-8 => 2 H+ + 2 Superoxide anion + Ubiquinone-8 | cytosol | - | IIHBOHIA_04100 | -
NAD(P) transhydrogenase (periplasm) | 2 H+ [periplasm] + NADH [cytosol] + NADP+ [cytosol] => 2 H+ [cytosol] + NAD+ [cytosol] + NADPH [cytosol] | several | 1.6.1.1 | IIHBOHIA_01239 and IIHBOHIA_01240 | -
Thioredoxin reductase (NADPH) | H+ + NADPH + Oxidized thioredoxin => NADP+ + Reduced thioredoxin | cytosol | 1.6.4.5, 1.8.1.9 | IIHBOHIA_01215 or IIHBOHIA_02001 or IIHBOHIA_02378 or IIHBOHIA_03148 or IIHBOHIA_03979 or IIHBOHIA_03980 | -
Crotonobetainyl-CoA: carnitine CoA transferase | L-Carnitine + Crotonobetainyl-CoA <=> L-Carnitinyl-CoA + Crotonobetaine | cytosol | 2.8.3.21 | - | -
Carnityl-CoA dehydratse | L-Carnitinyl-CoA <=> Crotonobetainyl-CoA + H2O | cytosol | 4.2.1.149 | - | -
Ubiquinol   cytochrome c reductase | 2 Ferricytochrome c C42H52FeN8O6S2 [cytosol] + 2 H+ [cytosol] + Ubiquinol-8 [cytosol] => 2 Ferrocytochrome c C42H53FeN8O6S2 [cytosol] + 2 H+ [periplasm] + Ubiquinone-8 [cytosol] | several | - | - | -
CYO1b | 2 Ferrocytochrome c C42H53FeN8O6S2 + 0.5 O2 => 2 Ferricytochrome c C42H52FeN8O6S2 + H2O | cytosol | - | IIHBOHIA_01460 and IIHBOHIA_01461 and IIHBOHIA_01467 and IIHBOHIA_02494 | -
Glycerol-3-phosphate dehydrogenase (menaquinone-8) | Glycerol 3-phosphate + Menaquinone 8 => Dihydroxyacetone phosphate + Menaquinol 8 | cytosol | - | IIHBOHIA_00214 | -
Nitrate reductase (Menaquinol-8) | 2 H+ [cytosol] + Menaquinol 8 [cytosol] + Nitrate [cytosol] => H2O [cytosol] + 2 H+ [extracellular space] + Menaquinone 8 [cytosol] + Nitrite [cytosol] | several | - | IIHBOHIA_00267 and IIHBOHIA_00268 and IIHBOHIA_00269 and IIHBOHIA_00270 and IIHBOHIA_03436 | -
L-Lactate dehydrogenase (menaquinone) | L-Lactate + Menaquinone 8 => Menaquinol 8 + Pyruvate | cytosol | 1.1.2.3 | IIHBOHIA_01871 and IIHBOHIA_01872 and IIHBOHIA_01873 | -
Quinol monooxygenase (menaquinol 8) | Menaquinol 8 + 2 O2 => 2 H+ + Menaquinone 8 + 2 Superoxide anion | cytosol | - | IIHBOHIA_04100 | -
NADH dehydrogenase (menaquinone-8 & 0 protons) | H+ + Menaquinone 8 + NADH => Menaquinol 8 + NAD+ | cytosol | - | IIHBOHIA_00732 or (IIHBOHIA_01730 and IIHBOHIA_01731 and IIHBOHIA_01732 and IIHBOHIA_01733 and IIHBOHIA_01734 and IIHBOHIA_01735 and IIHBOHIA_01736 and IIHBOHIA_01737 and IIHBOHIA_01738 and IIHBOHIA_01739 and IIHBOHIA_01740 and IIHBOHIA_01741 and IIHBOHIA_01742 and IIHBOHIA_01743) | -
Trithionate Reductase | Menaquinol 8 [cytosol] + Trithionate [periplasm] => 4 H+ [cytosol] + Menaquinone 8 [cytosol] + Sulfite [periplasm] + Thiosulfate [periplasm] | several | - | - | -

Genes: IIHBOHIA_00466, IIHBOHIA_01460, IIHBOHIA_01461, IIHBOHIA_01467, IIHBOHIA_02494, IIHBOHIA_03129, IIHBOHIA_03130, IIHBOHIA_03131, IIHBOHIA_00214, IIHBOHIA_01803, IIHBOHIA_00669, IIHBOHIA_04013, IIHBOHIA_00475, IIHBOHIA_01005, IIHBOHIA_01871, IIHBOHIA_01872, IIHBOHIA_01873, IIHBOHIA_00732, IIHBOHIA_01730, IIHBOHIA_01731, IIHBOHIA_01732, IIHBOHIA_01733, IIHBOHIA_01734, IIHBOHIA_01735, IIHBOHIA_01736, IIHBOHIA_01737, IIHBOHIA_01738, IIHBOHIA_01739, IIHBOHIA_01740, IIHBOHIA_01741, IIHBOHIA_01742, IIHBOHIA_01743, IIHBOHIA_01216, IIHBOHIA_02234, IIHBOHIA_03641, IIHBOHIA_01239, IIHBOHIA_01240, IIHBOHIA_00267, IIHBOHIA_00268, IIHBOHIA_00269, IIHBOHIA_00270, IIHBOHIA_03436, IIHBOHIA_00192, IIHBOHIA_01251, IIHBOHIA_00195, IIHBOHIA_00194, IIHBOHIA_02939, IIHBOHIA_01551, IIHBOHIA_02016, IIHBOHIA_04100, IIHBOHIA_01215, IIHBOHIA_02001, IIHBOHIA_02378, IIHBOHIA_03148, IIHBOHIA_03979, IIHBOHIA_03980